Valine, leucine and isoleucine biosynthesis in Arthrobacter sp. Rue61a
Subsystem of Path2Models BMID000000142297, a genome-scale metabolic model of Arthrobacter sp. Rue61a. It holds 24 reactions and 17 genes.
The model assigns no subsystems; reactions are grouped by the KEGG pathway of their KEGG reaction, so a group may be only a fragment of its pathway. Arrows are two-way because the pipeline did not curate directions.

reaction | equation | compartment | EC | gene rule | PMID
MNXR15483_i: R03898 | H2O + citraconate(2-) <-> D-erythro-3-methylmalate(2-) | intracellular | 4.2.1.35 | ARUE_c26400 or ARUE_c26410 | -
MNXR14719_i: (2R,3S)-3-methylmalate:NAD+ oxidoreductase | NADH(2-) + CO(2) + 2-oxobutanoate <-> D-erythro-3-methylmalate(2-) + NAD(+) | intracellular | 1.1.1.85, 1.1.1.n5 | ARUE_c26530 | -
MNXR3132_i: 3-Isopropylmalate:NAD+ oxidoreductase | H(+) + NADH(2-) + (2S)-2-isopropyl-3-oxosuccinate(2-) <-> NAD(+) + (2R,3S)-3-isopropylmalate(2-) | intracellular | 1.1.1.85 | ARUE_c26530 | -
MNXR3133_i: 3-Isopropylmalate hydro-lyase | (2R,3S)-3-isopropylmalate(2-) <-> 2-isopropylmaleate(2-) + H2O | intracellular | 4.2.1.33 | ARUE_c26400 or ARUE_c26410 | -
MNXR3134_i: 2-Isopropylmalate hydro-lyase | (2S)-2-isopropylmalate(2-) <-> 2-isopropylmaleate(2-) + H2O | intracellular | 4.2.1.33 | ARUE_c26400 or ARUE_c26410 | -
MNXR5732_i: L-leucine:NAD+ oxidoreductase (deaminating) | H(+) + NADH(2-) + NH4(+) + 4-methyl-2-oxopentanoate <-> L-leucine zwitterion + H2O + NAD(+) | intracellular | 1.4.1.9 | ARUE_c26520 | -
MNXR31792_i: L-Leucine:2-oxoglutarate aminotransferase | 4-methyl-2-oxopentanoate + L-glutamate <-> L-leucine zwitterion + 2-oxoglutarate | intracellular | 2.6.1.42, 2.6.1.6, 2.6.1.67 | ARUE_c26520 | -
MNXR32586_i: L-Valine:2-oxoglutarate aminotransferase | 3-methyl-2-oxobutanoate + L-glutamate <-> L-valine zwitterion + 2-oxoglutarate | intracellular | 2.6.1.42, 2.6.1.6 | ARUE_c26520 or ARUE_c29670 or ARUE_c37520 | -
MNXR31743_i: L-Isoleucine:2-oxoglutarate aminotransferase | 2-oxoglutarate + L-isoleucine zwitterion <-> (S)-3-methyl-2-oxovalerate + L-glutamate | intracellular | 2.6.1.42, 2.6.1.67 | ARUE_c26520 | -
MNXR1536_i: (R)-2,3-Dihydroxy-3-methylpentanoate hydro-lyase | H2O + (S)-3-methyl-2-oxovalerate <-> (2R,3R)-2,3-dihydroxy-3-methylpentanoate | intracellular | 4.2.1.9 | ARUE_c03290 or ARUE_c18140 or ARUE_c18420 or ARUE_c26650 | -
MNXR15892_i: (R)-2,3-Dihydroxy-3-methylpentanoate:NADP+ oxidoreductase (isomerizing) | H(+) + (R)-3-hydroxy-3-methyl-2-oxopentanoate + NADPH <-> (2R,3R)-2,3-dihydroxy-3-methylpentanoate + NADP(+) | intracellular | 1.1.1.86 | ARUE_c26620 | -
MNXR15675_i: (R)-2,3-Dihydroxy-3-methylbutanoate:NADP+ oxidoreductase (isomerizing) | H(+) + 3-hydroxy-3-methyl-2-oxobutanoate + NADPH <-> NADP(+) + 2,3-dihydroxy-3-methylbutanoate | intracellular | 1.1.1.86 | ARUE_c26620 | -
MNXR1535_i: 2,3-Dihydroxy-3-methylbutanoate hydro-lyase | 2,3-dihydroxy-3-methylbutanoate <-> H2O + 3-methyl-2-oxobutanoate | intracellular | 4.2.1.9 | ARUE_c03290 or ARUE_c18140 or ARUE_c18420 or ARUE_c26650 | -
MNXR3135_i: acetyl-CoA:3-methyl-2-oxobutanoate C-acetyltransferase (thioester-hydrolysing, carboxymethyl-forming) | H2O + acetyl-CoA(4-) + 3-methyl-2-oxobutanoate <-> H(+) + CoA + (2S)-2-isopropylmalate(2-) | intracellular | 2.3.3.13, 4.1.3.12 | ARUE_c23800 | -
MNXR5342_i: L-Valine:pyruvate aminotransferase | 3-methyl-2-oxobutanoate + L-alanine zwitterion <-> L-valine zwitterion + pyruvate | intracellular | 2.6.1.66 | ARUE_c29670 or ARUE_c37520 or ARUE_c26520 | -
MNXR385_i: pyruvate:2-oxobutanoate acetaldehydetransferase (decarboxylating) | H(+) + 2-oxobutanoate + pyruvate <-> (S)-2-hydroxy-2-ethyl-3-oxobutanoate + CO(2) | intracellular | 2.2.1.6, 4.1.3.18 | ARUE_c10140 or ARUE_c26630 or ARUE_c26640 | -
MNXR15893_i: (S)-2-Aceto-2-hydroxybutanoate:NADP+ oxidoreductase (isomerizing) | (S)-2-hydroxy-2-ethyl-3-oxobutanoate <-> (R)-3-hydroxy-3-methyl-2-oxopentanoate | intracellular | 1.1.1.86, 5.4.99.3 | ARUE_c26620 | -
MNXR392_i: pyruvate:pyruvate acetaldehydetransferase (decarboxylating) | H(+) + 2 pyruvate <-> CO(2) + 2-acetyllactate | intracellular | 2.2.1.6, 4.1.3.18 | ARUE_c10140 or ARUE_c26630 or ARUE_c26640 | -
MNXR6714_i: 2-Acetolactate methylmutase | 3-hydroxy-3-methyl-2-oxobutanoate <-> 2-acetyllactate | intracellular | 1.1.1.86, 5.4.99.3 | ARUE_c26620 | -
MNXR3962_i: R01652 | H(+) + (2S)-2-isopropyl-3-oxosuccinate(2-) <-> CO(2) + 4-methyl-2-oxopentanoate | intracellular | 1.1.1.85 | ARUE_c26530 | -
MNXR14818_i: L-Valine:NAD+ oxidoreductase(deaminating) | H(+) + NADH(2-) + NH4(+) + 3-methyl-2-oxobutanoate <-> L-valine zwitterion + H2O + NAD(+) | intracellular | 1.4.1.23, 1.4.1.9 | ARUE_c26520 or ARUE_c29670 or ARUE_c37520 | -
MNXR14982_i: L-Isoleucine:NAD+ oxidoreductase(deaminating) | H2O + L-isoleucine zwitterion + NAD(+) <-> H(+) + NADH(2-) + NH4(+) + (S)-3-methyl-2-oxovalerate | intracellular | 1.4.1.9 | ARUE_c26520 | -
MNXR5058_i: L-threonine ammonia-lyase (2-oxobutanoate-forming) | NH4(+) + 2-oxobutanoate <-> L-threonine zwitterion | intracellular | 4.3.1.19 | ARUE_c12190 or ARUE_c38580 | -
MNXR7636_i: (R)-2-Methylmalate hydro-lyase | H2O + citraconate(2-) <-> D-citramalate(2-) | intracellular | 4.2.1.35 | ARUE_c26400 or ARUE_c26410 | -